output_orthofinder_from_ec042 (PaulineGHG/aucomana): pyrimidine deoxyribonucleosides salvage
Organism: an organism or community that the file does not name
4 reactions and 3 genes.

reaction | equation | compartment | EC | gene rule | PMID
cytidine deaminase | H+ + 2'-deoxycytidine + H2O → 2'-deoxyuridine + ammonium | cytosol | - | EcHS_A2277 | -
thymidine kinase | 2'-deoxyuridine + ATP → H+ + dUMP + ADP | cytosol | - | EcHS_A1347 | -
thymidylate synthase | a 5,10-methylenetetrahydrofolate + dUMP → dTMP + a 7,8-dihydrofolate | cytosol | - | EcHS_A2973 | -
thymidine kinase | thymidine + ATP → H+ + dTMP + ADP | cytosol | - | EcHS_A1347 | -